A KEGG organism pathway
Organism: Corallococcus macrosporus DSM 14697 (Prokaryotes > Bacteria > Myxococcota > Corallococcus)
Derived from the reference map by orthology, which does not show that the pathway is active here.

Reaction sequence 1 (genes listed for only part of it)
1) Acetyl-CoA <=> Acetoacetyl-CoA. 2 Acetyl-CoA <=> CoA + Acetoacetyl-CoA (R00238, EC 2.3.1.9). Catalysed by acetyl-CoA C-acetyltransferase: MYMAC_003735, MYMAC_006688.
2) Acetoacetyl-CoA + Acetyl-CoA => (S)-3-Hydroxy-3-methylglutaryl-CoA. (S)-3-Hydroxy-3-methylglutaryl-CoA + CoA <=> Acetyl-CoA + H2O + Acetoacetyl-CoA (R01978, EC 2.3.3.10). Catalysed by hydroxymethylglutaryl-CoA synthase: MYMAC_004186, MYMAC_002708.
3) (S)-3-Hydroxy-3-methylglutaryl-CoA => Acetoacetate + Acetyl-CoA. (S)-3-Hydroxy-3-methylglutaryl-CoA <=> Acetyl-CoA + Acetoacetate (R01360, EC 4.1.3.4). Catalysed by hydroxymethylglutaryl-CoA lyase: MYMAC_003702.
4) Acetoacetate <=> (R)-3-Hydroxybutanoate. Reaction R01361. No gene is listed for this step.
5) From the product of step 3: Acetoacetate => Acetone. Reaction R01366. No gene is listed for this step.

Further reactions
- Succinate semialdehyde => Succinate. Succinate semialdehyde + NAD+ + H2O <=> Succinate + NADH + H+ (R00713, EC 1.2.1.16). Catalysed by succinate-semialdehyde dehydrogenase / glutarate-semialdehyde dehydrogenase: MYMAC_000618.
- Succinate semialdehyde => Succinate. Succinate semialdehyde + NADP+ + H2O <=> Succinate + NADPH + H+ (R00714, EC 1.2.1.16, 1.2.1.79). Catalysed by succinate-semialdehyde dehydrogenase / glutarate-semialdehyde dehydrogenase: MYMAC_000618.
- Acetoacetate <=> Acetoacetyl-CoA. Succinyl-CoA + Acetoacetate <=> Succinate + Acetoacetyl-CoA (R00410, EC 2.8.3.5). Catalysed by 3-oxoacid CoA-transferase subunit A: MYMAC_003734; 3-oxoacid CoA-transferase subunit B: MYMAC_003733.
- Succinate <=> Fumarate. Quinone + Succinate <=> Hydroquinone + Fumarate (R02164, EC 1.3.5.1). Catalysed by succinate dehydrogenase flavoprotein subunit: MYMAC_003481; succinate dehydrogenase iron-sulfur subunit: MYMAC_003482; succinate dehydrogenase cytochrome b subunit: MYMAC_001103.
- Pyruvate => (S)-2-Acetolactate. (S)-2-Acetolactate + CO2 <=> 2 Pyruvate (R00226, EC 2.2.1.6). Catalysed by acetolactate synthase I/II/III large subunit: MYMAC_002806.
- (S)-2-Acetolactate => (R)-Acetoin. (S)-2-Acetolactate <=> (R)-Acetoin + CO2 (R02948, EC 4.1.1.5). Catalysed by acetolactate decarboxylase: MYMAC_005840.
- Butanoyl-CoA => Crotonoyl-CoA. Butanoyl-CoA + FAD <=> FADH2 + Crotonoyl-CoA (R01175, EC 1.3.8.1). Catalysed by butyryl-CoA dehydrogenase: MYMAC_003740.
- Crotonoyl-CoA <=> (S)-3-Hydroxybutanoyl-CoA. (S)-3-Hydroxybutanoyl-CoA <=> Crotonoyl-CoA + H2O (R03026, EC 4.2.1.150, 4.2.1.17). Catalysed by short-chain-enoyl-CoA hydratase: MYMAC_003742, MYMAC_002676; 3-hydroxyacyl-CoA dehydrogenase / enoyl-CoA hydratase / 3-hydroxybutyryl-CoA epimerase: MYMAC_006687, MYMAC_005231.
- (S)-3-Hydroxybutanoyl-CoA <=> Acetoacetyl-CoA. (S)-3-Hydroxybutanoyl-CoA + NAD+ <=> Acetoacetyl-CoA + NADH + H+ (R01975, EC 1.1.1.35). Catalysed by 3-hydroxyacyl-CoA dehydrogenase / enoyl-CoA hydratase / 3-hydroxybutyryl-CoA epimerase: MYMAC_006687, MYMAC_005231; 3-hydroxyacyl-CoA dehydrogenase: MYMAC_005028.
- (S)-3-Hydroxybutanoyl-CoA <=> Acetoacetyl-CoA. (S)-3-Hydroxybutanoyl-CoA + NADP+ <=> Acetoacetyl-CoA + NADPH + H+ (R01976, EC 1.1.1.157). Catalysed by 3-hydroxybutyryl-CoA dehydrogenase: MYMAC_003743, MYMAC_005124.
- (S)-3-Hydroxybutanoyl-CoA <=> (R)-3-Hydroxybutanoyl-CoA (R03276, EC 5.1.2.3). Catalysed by 3-hydroxyacyl-CoA dehydrogenase / enoyl-CoA hydratase / 3-hydroxybutyryl-CoA epimerase: MYMAC_006687, MYMAC_005231.
- (R)-3-Hydroxybutanoyl-CoA <=> Crotonoyl-CoA. (R)-3-Hydroxybutanoyl-CoA <=> Crotonoyl-CoA + H2O (R03027, EC 4.2.1.55). Catalysed by 3-hydroxybutyryl-CoA dehydratase: MYMAC_002967.
- (R)-3-Hydroxybutanoyl-CoA <=> Poly-beta-hydroxybutyrate. n (R)-3-Hydroxybutanoyl-CoA <=> Poly-beta-hydroxybutyrate + n CoA (R04254, EC 2.3.1.304). Catalysed by poly[(R)-3-hydroxyalkanoate] polymerase subunit PhaC: MYMAC_006567.
- 4-Hydroxybutanoic acid <=> Succinate semialdehyde. 4-Hydroxybutanoic acid + NAD+ <=> Succinate semialdehyde + NADH + H+ (R01644, EC 1.1.1.61). Catalysed by 4-hydroxybutyrate dehydrogenase: MYMAC_005424.
- 2-Hydroxyglutarate <=> 2-Hydroxyglutaryl-CoA. Acetyl-CoA + 2-Hydroxyglutarate <=> Acetate + 2-Hydroxyglutaryl-CoA (R04000, EC 2.8.3.12). Catalysed by glutaconate CoA-transferase, subunit A: MYMAC_004183; glutaconate CoA-transferase, subunit B: MYMAC_004184.

This pathway is Butanoate metabolism - Corallococcus macrosporus DSM 14697.
KEGG pathway mmas00650
Class: Metabolism > Carbohydrate metabolism
